Biosynthesis of nucleotide sugars - Dermabacter hominis
KEGG pathway dhm01250
Organism: Dermabacter hominis (Prokaryotes > Bacteria > Actinomycetota > Dermabacter)
The steps and any description are KEGG's general ones. This genome's genes are matched to them by orthology.
Class: Pathway map

UDP-MurNAc biosynthesis, Fru-6P => UDP-MurNAc (module M00995, complete in this genome)
(1) D-Fructose 6-phosphate => D-Glucosamine 6-phosphate. L-Glutamine + D-Fructose 6-phosphate <=> L-Glutamate + D-Glucosamine 6-phosphate (R00768, EC 2.6.1.16). Catalysed by glutamine---fructose-6-phosphate transaminase (isomerizing): glmS (CYJ49_003115).
(2) D-Glucosamine 6-phosphate => alpha-D-Glucosamine 1-phosphate. alpha-D-Glucosamine 1-phosphate <=> D-Glucosamine 6-phosphate (R02060, EC 5.4.2.10). Catalysed by phosphoglucosamine mutase: glmM (CYJ49_003125).
(3) alpha-D-Glucosamine 1-phosphate => N-Acetyl-alpha-D-glucosamine 1-phosphate. Acetyl-CoA + alpha-D-Glucosamine 1-phosphate <=> CoA + N-Acetyl-alpha-D-glucosamine 1-phosphate (R05332, EC 2.3.1.157). Catalysed by bifunctional UDP-N-acetylglucosamine pyrophosphorylase / glucosamine-1-phosphate N-acetyltransferase: glmU (CYJ49_001605).
(4) N-Acetyl-alpha-D-glucosamine 1-phosphate => UDP-N-acetyl-alpha-D-glucosamine. UTP + N-Acetyl-alpha-D-glucosamine 1-phosphate <=> Diphosphate + UDP-N-acetyl-alpha-D-glucosamine (R00416, EC 2.7.7.23). Catalysed by bifunctional UDP-N-acetylglucosamine pyrophosphorylase / glucosamine-1-phosphate N-acetyltransferase: glmU.
(5) UDP-N-acetyl-alpha-D-glucosamine => UDP-N-acetyl-3-(1-carboxyvinyl)-D-glucosamine. Phosphoenolpyruvate + UDP-N-acetyl-alpha-D-glucosamine <=> UDP-N-acetyl-3-(1-carboxyvinyl)-D-glucosamine + Orthophosphate (R00660, EC 2.5.1.7). Catalysed by UDP-N-acetylglucosamine 1-carboxyvinyltransferase: murA (CYJ49_010055).
(6) UDP-N-acetyl-3-(1-carboxyvinyl)-D-glucosamine => UDP-N-acetylmuramate. UDP-N-acetylmuramate + NAD+ <=> UDP-N-acetyl-3-(1-carboxyvinyl)-D-glucosamine + NADH + H+ (R03191, EC 1.3.1.98). Catalysed by UDP-N-acetylmuramate dehydrogenase: CYJ49_008905. Alternatively: UDP-N-acetylmuramate + NADP+ <=> UDP-N-acetyl-3-(1-carboxyvinyl)-D-glucosamine + NADPH + H+ (R03192, EC 1.3.1.98). Catalysed by UDP-N-acetylmuramate dehydrogenase: CYJ49_008905.

UDP-Glc biosynthesis, Glc => UDP-Glc (module M00549, complete in this genome)
(1) alpha-D-Glucose => alpha-D-Glucose 6-phosphate. ATP + alpha-D-Glucose <=> ADP + alpha-D-Glucose 6-phosphate (R01786, EC 2.7.1.2). Catalysed by glucokinase: CYJ49_006785. Alternatively: Polyphosphate + alpha-D-Glucose <=> Polyphosphate + alpha-D-Glucose 6-phosphate (R02189, EC 2.7.1.63). Catalysed by polyphosphate glucokinase: CYJ49_000955.
(2) alpha-D-Glucose 6-phosphate => D-Glucose 1-phosphate. D-Glucose 1-phosphate <=> alpha-D-Glucose 6-phosphate (R00959, EC 5.4.2.2). Catalysed by phosphoglucomutase: pgm (CYJ49_004510).
(3) D-Glucose 1-phosphate => UDP-glucose. UTP + D-Glucose 1-phosphate <=> Diphosphate + UDP-glucose (R00289, EC 2.7.7.9). Catalysed by UTP--glucose-1-phosphate uridylyltransferase: CYJ49_001260.

GDP-Man biosynthesis, Fru-6P => GDP-Man (module M01000, complete in this genome)
(1) D-Fructose 6-phosphate <=> D-Mannose 6-phosphate. D-Mannose 6-phosphate <=> D-Fructose 6-phosphate (R00772, EC 5.3.1.8). Catalysed by mannose-6-phosphate isomerase: manA (CYJ49_005280).
(2) D-Mannose 6-phosphate <=> D-Mannose 1-phosphate (R01818, EC 5.4.2.8). Catalysed by phosphomannomutase: CYJ49_008980, CYJ49_009125.
(3) D-Mannose 1-phosphate => GDP-mannose. GTP + D-Mannose 1-phosphate <=> Diphosphate + GDP-mannose (R00885, EC 2.7.7.13). Catalysed by mannose-1-phosphate guanylyltransferase: CYJ49_008935.

UDP-Galf biosynthesis, UDP-Glc => UDP-Galf (module M01004, complete in this genome)
(1) UDP-glucose <=> UDP-alpha-D-galactose (R00291, EC 5.1.3.2). Catalysed by UDP-glucose 4-epimerase: galE (CYJ49_007960).
(2) UDP-alpha-D-galactose <=> UDP-alpha-D-galactofuranose (R00505, EC 5.4.99.9). Catalysed by UDP-galactopyranose mutase: glf (CYJ49_009070).

dTDP-L-Rha biosynthesis, Glc-1P => dTDP-L-Rha (module M00793, partly present)
(1) D-Glucose 1-phosphate => dTDP-glucose. dTTP + D-Glucose 1-phosphate <=> Diphosphate + dTDP-glucose (R02328, EC 2.7.7.24). Catalysed by glucose-1-phosphate thymidylyltransferase: CYJ49_003615.
(2) dTDP-glucose => dTDP-4-oxo-6-deoxy-D-glucose. dTDP-glucose <=> dTDP-4-oxo-6-deoxy-D-glucose + H2O (R06513, EC 4.2.1.46). Catalysed by dTDP-glucose 4,6-dehydratase: rfbB (CYJ49_004655).
(3) dTDP-4-oxo-6-deoxy-D-glucose => dTDP-4-dehydro-beta-L-rhamnose. Reaction R06514. No gene is listed for this step.
(4) dTDP-4-dehydro-beta-L-rhamnose => dTDP-L-rhamnose. dTDP-L-rhamnose + NADP+ <=> dTDP-4-dehydro-beta-L-rhamnose + NADPH + H+ (R02777, EC 1.1.1.133). Catalysed by dTDP-4-dehydrorhamnose reductase: CYJ49_004650.

Further reactions
UDP-N-acetyl-alpha-D-glucosamine => UDP-2-acetamido-2,6-dideoxy-beta-L-arabino-hexos-4-ulose. UDP-N-acetyl-alpha-D-glucosamine <=> UDP-2-acetamido-2,6-dideoxy-beta-L-arabino-hexos-4-ulose + H2O (R09697, EC 4.2.1.115). Catalysed by UDP-N-acetylglucosamine 4,6-dehydratase: pseB (CYJ49_006480).
1,6-Anhydro-N-acetyl-beta-muramate => N-Acetylmuramic acid 6-phosphate. ATP + 1,6-Anhydro-N-acetyl-beta-muramate + H2O <=> ADP + N-Acetylmuramic acid 6-phosphate (R12755, EC 2.7.1.170). Catalysed by anhydro-N-acetylmuramic acid kinase: CYJ49_002230.
UDP-glucose => UDP-glucuronate. UDP-glucose + H2O + 2 NAD+ <=> UDP-glucuronate + 2 NADH + 2 H+ (R00286, EC 1.1.1.22). Catalysed by UDPglucose 6-dehydrogenase: CYJ49_004660.
alpha-D-Galactose => alpha-D-Galactose 1-phosphate. ATP + alpha-D-Galactose <=> ADP + alpha-D-Galactose 1-phosphate (R01092, EC 2.7.1.6). Catalysed by galactokinase: galK (CYJ49_003510), CYJ49_003610.
D-Glucose 1-phosphate => ADP-glucose. ATP + D-Glucose 1-phosphate <=> Diphosphate + ADP-glucose (R00948, EC 2.7.7.27). Catalysed by glucose-1-phosphate adenylyltransferase: glgC (CYJ49_000645).
alpha-D-Glucose 6-phosphate <=> D-Fructose 6-phosphate (R13199, EC 5.3.1.9). Catalysed by glucose-6-phosphate isomerase: pgi (CYJ49_002620).
UDP-glucose => UDP-6-sulfoquinovose. UDP-glucose + Sulfite <=> UDP-6-sulfoquinovose + H2O (R05775, EC 3.13.1.1). Catalysed by UDP-sulfoquinovose synthase: CYJ49_007035.
UDP-L-arabinose <=> UDP-L-arabinofuranose (R09009, EC 5.4.99.9). Catalysed by UDP-galactopyranose mutase: glf.
D-Fructose => D-Fructose 6-phosphate. ATP + D-Fructose <=> ADP + D-Fructose 6-phosphate (R00760, EC 2.7.1.4). Catalysed by fructokinase: CYJ49_003025.

Modules complete in this genome
UDP-Glc biosynthesis, Glc => UDP-Glc (M00549)
UDP-GlcNAc biosynthesis, prokaryotes, Fru-6P => UDP-GlcNAc (M00909)
UDP-MurNAc biosynthesis, Fru-6P => UDP-MurNAc (M00995)
UDP-Galf biosynthesis, UDP-Glc => UDP-Galf (M01004)
GDP-Man biosynthesis, Fru-6P => GDP-Man (M01000)
